One subsystem of halo_metacycmodel_60 (Halo-GEM), a genome-scale metabolic model of an organism that the file does not name: 7 reactions and 12 genes.

reaction | equation | compartment | EC | gene rule | PMID
fumarase;fumarate hydratase;fumarase C;fumarase A;fumarase B | (S)-malate <-> fumarate + H2O | system | 4.2.1.2 | g3660 or g3905 | -
succinyl-CoA synthetase (ADP-forming);succinate-CoA ligase;Succinyl-CoA ligase;succinyl-CoA ligase | ATP + CoA + succinate <-> ADP + phosphate + succinyl-CoA | system | 6.2.1.5 | g3034 or g3035 | -
malate dehydrogenase;malate dehydrogenase (NAD-linked);malate dehydrogenase (NAD) | (S)-malate + NAD+ <-> NADH + oxaloacetate + H+ | system | 1.1.1.37 | g0610 | -
citrate synthase | acetyl-CoA + oxaloacetate + H2O -> citrate + CoA + H+ | system | 2.3.3.16, 2.3.3.1 | g3026 | -
citrate hydro-lyase;citrate dehydratase;citrate hydro-lyase (cis-aconitate-forming);aconitase;aconitate hydratase;Cytoplasmic aconitate hydratase | citrate <-> cis-aconitate + H2O | system | - | g1296 or g1297 or g3230 or g3688 or g3689 | -
D-threo-isocitrate hydro-lyase (cis-aconitate-forming);aconitate hydratase;aconitase | cis-aconitate + H2O <-> D-threo-isocitrate | system | - | g1297 or g3689 | -
isocitrate dehydrogenase;NADP-dependent isocitrate dehydrogenase;NADP+-dependent isocitrate dehydrogenase | NADP+ + D-threo-isocitrate <-> 2-oxoglutarate + CO2 + NADPH | system | 1.1.1.42 | g3080 | -

Subsystem: methylaspartate cycle